# Biosynthesis of secondary metabolites - Bacillus caldolyticus (part 2 of 2)
KEGG pathway bcal01110
Organism: Bacillus caldolyticus (Prokaryotes > Bacteria > Bacilli > Geobacillus)
Genes are placed on KEGG's reference pathway by orthology. The organism may not use every step.

Further reactions
Oxaloacetate <=> Phosphoenolpyruvate. ATP + Oxaloacetate <=> ADP + Phosphoenolpyruvate + CO2 (R00341, EC 4.1.1.49). Catalysed by phosphoenolpyruvate carboxykinase (ATP): pckA (CWI35_13985).
Phosphoenolpyruvate + Glycerone <=> Pyruvate + Glycerone phosphate (R01012, EC 2.7.1.121). Catalysed by phosphoenolpyruvate---glycerone phosphotransferase subunit DhaK: CWI35_00750.
sn-Glycerol 1-phosphate <=> Heptaprenylglyceryl phosphate. sn-Glycerol 1-phosphate + all-trans-Heptaprenyl diphosphate <=> Heptaprenylglyceryl phosphate + Diphosphate (R12699, EC 2.5.1.-). Catalysed by heptaprenylglyceryl phosphate synthase: CWI35_08850.
Heptaprenylglycerol <=> Diacetylheptaprenylglycerol. Heptaprenylglycerol + 2 Acetyl-CoA <=> Diacetylheptaprenylglycerol + 2 CoA (R12701, EC 2.3.1.-). Catalysed by heptaprenylglycerol acetyltransferase: CWI35_12560.
Pyruvate <=> Phosphoenolpyruvate. ATP + Pyruvate <=> ADP + Phosphoenolpyruvate (R00200, EC 2.7.1.40). Catalysed by pyruvate kinase: CWI35_12920, pyk (CWI35_14505).
Pyruvate <=> Acetyl-CoA. Pyruvate + CoA + NAD+ <=> Acetyl-CoA + CO2 + NADH + H+ (R00209, EC 1.2.1.104). Catalysed by pyruvate dehydrogenase E1 component subunit alpha: pdhA (CWI35_04935), pdhA (CWI35_11765); pyruvate dehydrogenase E1 component subunit beta: CWI35_04930; dihydrolipoyl dehydrogenase: lpdA; pyruvate dehydrogenase E2 component (dihydrolipoyllysine-residue acetyltransferase): CWI35_04925, CWI35_11760.
Pyruvate <=> Acetyl-CoA. 2 Reduced ferredoxin + Acetyl-CoA + CO2 + 2 H+ <=> 2 Oxidized ferredoxin + Pyruvate + CoA (R01196, EC 1.2.7.11). Catalysed by 2-oxoglutarate/2-oxoacid ferredoxin oxidoreductase subunit alpha: CWI35_03720; 2-oxoglutarate/2-oxoacid ferredoxin oxidoreductase subunit beta: CWI35_03715.
Sinapyl alcohol <=> Syringyl lignin (R03919, EC 1.11.1.21). Catalysed by catalase-peroxidase: katG (CWI35_01605).
Dopamine <=> 3,4-Dihydroxyphenylacetaldehyde. Dopamine + H2O + Oxygen <=> 3,4-Dihydroxyphenylacetaldehyde + Ammonia + Hydrogen peroxide (R04300, EC 1.4.3.4). Catalysed by monoamine oxidase: CWI35_08825.
L-Tyrosine <=> 3-(4-Hydroxyphenyl)pyruvate. L-Tyrosine + 2-Oxoglutarate <=> 3-(4-Hydroxyphenyl)pyruvate + L-Glutamate (R00734, EC 2.6.1.1, 2.6.1.9). Catalysed by aspartate aminotransferase: CWI35_17575; histidinol-phosphate aminotransferase: CWI35_17430.
L-Tyrosine <=> 3-(4-Hydroxyphenyl)pyruvate. L-Tyrosine + H2O + NAD+ <=> 3-(4-Hydroxyphenyl)pyruvate + Ammonia + NADH + H+ (R09830, EC 1.4.1.20). Catalysed by phenylalanine dehydrogenase: CWI35_00265.
Coniferyl alcohol <=> Guaiacyl lignin (R02596, EC 1.11.1.21). Catalysed by catalase-peroxidase: katG.
4-Coumaryl alcohol <=> p-Hydroxyphenyl lignin (R04007, EC 1.11.1.21). Catalysed by catalase-peroxidase: katG.
Dimethylallyl diphosphate <=> tRNA containing 6-isopentenyladenosine. Dimethylallyl diphosphate + tRNA adenine <=> Diphosphate + tRNA containing 6-isopentenyladenosine (R01122, EC 2.5.1.75). Catalysed by tRNA dimethylallyltransferase: CWI35_03660.
Dimethylallyl diphosphate <=> 1-Hydroxy-2-methyl-2-butenyl 4-diphosphate. Dimethylallyl diphosphate + 2 Oxidized ferredoxin + H2O <=> 1-Hydroxy-2-methyl-2-butenyl 4-diphosphate + 2 Reduced ferredoxin + 2 H+ (R08210, EC 1.17.7.4). Catalysed by 4-hydroxy-3-methylbut-2-en-1-yl diphosphate reductase: CWI35_16010.
Menaquinone <=> Menaquinol. Menaquinone + H+ + NADH <=> Menaquinol + NAD+ (R02964, EC 1.6.5.2). Catalysed by NAD(P)H dehydrogenase (quinone): CWI35_08325.
Phylloquinol <=> Phylloquinone. Phylloquinone + NADH + H+ <=> Phylloquinol + NAD+ (R03816, EC 1.6.5.2). Catalysed by NAD(P)H dehydrogenase (quinone): CWI35_08325.
L-Valine <=> 3-Methyl-2-oxobutanoic acid. L-Valine + H2O + NAD+ <=> 3-Methyl-2-oxobutanoic acid + Ammonia + NADH + H+ (R01434, EC 1.4.1.9). Catalysed by leucine dehydrogenase: CWI35_16510.
L-Isoleucine <=> (S)-3-Methyl-2-oxopentanoic acid. L-Isoleucine + NAD+ + H2O <=> (S)-3-Methyl-2-oxopentanoic acid + Ammonia + NADH + H+ (R02196, EC 1.4.1.9). Catalysed by leucine dehydrogenase: CWI35_16510.
2-Oxoglutarate <=> Succinyl-CoA. 2 Reduced ferredoxin + Succinyl-CoA + CO2 + 2 H+ <=> 2 Oxidized ferredoxin + 2-Oxoglutarate + CoA (R01197, EC 1.2.7.11, 1.2.7.3). Catalysed by 2-oxoglutarate/2-oxoacid ferredoxin oxidoreductase subunit alpha: CWI35_03720; 2-oxoglutarate/2-oxoacid ferredoxin oxidoreductase subunit beta: CWI35_03715.
2-Oxoglutarate <=> Succinyl-CoA. 2-Oxoglutarate + CoA + NAD+ <=> Succinyl-CoA + CO2 + NADH + H+ (R08549, EC 1.2.1.105). Catalysed by 2-oxoglutarate dehydrogenase E1 component: CWI35_05110; dihydrolipoyl dehydrogenase: lpdA; 2-oxoglutarate dehydrogenase E2 component (dihydrolipoamide succinyltransferase): CWI35_05105.
L-Glutamate <=> 2-Oxoglutarate. 2 L-Glutamate + NADP+ <=> L-Glutamine + 2-Oxoglutarate + NADPH + H+ (R00114, EC 1.4.1.13). Catalysed by glutamate synthase (NADPH) large chain: CWI35_03070; glutamate synthase (NADPH) small chain: CWI35_03065.
L-Glutamate <=> L-Glutamyl 5-phosphate. ATP + L-Glutamate <=> ADP + L-Glutamyl 5-phosphate (R00239, EC 2.7.2.11). Catalysed by glutamate 5-kinase: CWI35_00175.
L-Glutamate <=> N-Acetyl-L-glutamate. Acetyl-CoA + L-Glutamate <=> CoA + N-Acetyl-L-glutamate (R00259, EC 2.3.1.1). Catalysed by glutamate N-acetyltransferase / amino-acid N-acetyltransferase: CWI35_06235.
N-Acetyl-L-glutamate <=> N-Acetyl-L-glutamate 5-phosphate. ATP + N-Acetyl-L-glutamate <=> ADP + N-Acetyl-L-glutamate 5-phosphate (R02649, EC 2.7.2.8). Catalysed by acetylglutamate kinase: argB (CWI35_06230).
Uroporphyrinogen I <=> Coproporphyrinogen I. Uroporphyrinogen I <=> Coproporphyrinogen I + 4 CO2 (R04972, EC 4.1.1.37). Catalysed by uroporphyrinogen decarboxylase: CWI35_06860.
Coproporphyrinogen III <=> Coproporphyrin III. Coproporphyrinogen III + 3 Oxygen <=> Coproporphyrin III + 3 Hydrogen peroxide (R04178, EC 1.3.3.15). Catalysed by protoporphyrinogen/coproporphyrinogen III oxidase: CWI35_06850.
Heme <=> Heme O. Heme + H2O + trans,trans-Farnesyl diphosphate <=> Heme O + Diphosphate (R07411, EC 2.5.1.141). Catalysed by heme o synthase: CWI35_04815.
Heme O <=> Heme A. Heme O + H2O + 2 Acceptor <=> Heme A + 2 Reduced acceptor (R07412, EC 1.17.99.9). Catalysed by heme a synthase: CWI35_04820.
3-Phospho-D-glycerate <=> 3-Phospho-D-glyceroyl phosphate. ATP + 3-Phospho-D-glycerate <=> ADP + 3-Phospho-D-glyceroyl phosphate (R01512, EC 2.7.2.3). Catalysed by phosphoglycerate kinase: pgk (CWI35_12690).
3-Phospho-D-glycerate <=> 3-Phosphonooxypyruvate. 3-Phospho-D-glycerate + NAD+ <=> 3-Phosphonooxypyruvate + NADH + H+ (R01513, EC 1.1.1.95). Catalysed by D-3-phosphoglycerate dehydrogenase / 2-oxoglutarate reductase: CWI35_17160.
L-Serine <=> Pyruvate. L-Serine <=> Pyruvate + Ammonia (R00220, EC 4.3.1.17, 4.3.1.19). Catalysed by L-serine dehydratase: sdaAA (CWI35_04340), sdaAB (CWI35_04345); threonine dehydratase: CWI35_01320, CWI35_02180.
O-Phospho-L-serine <=> 3-Phosphonooxypyruvate. O-Phospho-L-serine + 2-Oxoglutarate <=> 3-Phosphonooxypyruvate + L-Glutamate (R04173, EC 2.6.1.52). Catalysed by phosphoserine aminotransferase: CWI35_06930.
L-Cystathionine <=> L-Cysteine. L-Cystathionine + H2O <=> L-Cysteine + Ammonia + 2-Oxobutanoate (R01001, EC 4.4.1.1). Catalysed by cystathionine gamma-lyase / homocysteine desulfhydrase: CWI35_15570.
L-Cystathionine <=> L-Homocysteine. L-Cystathionine + H2O <=> L-Homocysteine + Ammonia + Pyruvate (R01286, EC 4.4.1.13). Catalysed by cysteine-S-conjugate beta-lyase: CWI35_05860; cysteine-S-conjugate beta-lyase: CWI35_13465.
L-Homocysteine <=> L-Methionine. 5-Methyltetrahydrofolate + L-Homocysteine <=> Tetrahydrofolate + L-Methionine (R00946, EC 2.1.1.13). Catalysed by 5-methyltetrahydrofolate--homocysteine methyltransferase: metH (CWI35_06570); methionine synthase / methylenetetrahydrofolate reductase (NADH): CWI35_06565.
2-(2'-Methylthio)ethylmalic acid <=> 3-(2'-Methylthio)ethylmalic acid (R08620, EC 4.2.1.170). Catalysed by 3-isopropylmalate/(R)-2-methylmalate dehydratase large subunit: leuC.
2-Oxo-5-methylthiopentanoic acid <=> Homomethionine. 2-Oxo-5-methylthiopentanoic acid + L-Amino acid <=> Homomethionine + 2-Oxo acid (R08622, EC 2.6.1.-). Catalysed by branched-chain amino acid aminotransferase: CWI35_14930.
D-Glycerate <=> 2-Phospho-D-glycerate. D-Glycerate + ATP <=> 2-Phospho-D-glycerate + ADP (R08572, EC 2.7.1.165). Catalysed by glycerate 2-kinase: CWI35_10720.
2-Phospho-D-glycerate <=> Phosphoenolpyruvate. 2-Phospho-D-glycerate <=> Phosphoenolpyruvate + H2O (R00658, EC 4.2.1.11). Catalysed by enolase 1/2/3: CWI35_12705.
2-Phospho-D-glycerate <=> 3-Phospho-D-glycerate (R01518, EC 5.4.2.12). Catalysed by 2,3-bisphosphoglycerate-independent phosphoglycerate mutase: CWI35_12700.
Ammonia <=> L-Glutamine. L-Glutamine + H2O <=> L-Glutamate + Ammonia (R00256, EC 3.5.1.2, 6.3.5.5). Catalysed by glutaminase: glsA (CWI35_17830); carbamoyl-phosphate synthase large subunit: CWI35_04495, CWI35_06215, CWI35_12305; carbamoyl-phosphate synthase small subunit: CWI35_04500, CWI35_06220; phosphoribosylformylglycinamidine synthase subunit PurQ / glutaminase: CWI35_08905.
L-Proline <=> (S)-1-Pyrroline-5-carboxylate. L-Proline + NAD+ <=> (S)-1-Pyrroline-5-carboxylate + NADH + H+ (R01248, EC 1.5.1.2). Catalysed by pyrroline-5-carboxylate reductase: CWI35_16770.
L-Proline <=> (S)-1-Pyrroline-5-carboxylate. L-Proline + NADP+ <=> (S)-1-Pyrroline-5-carboxylate + NADPH + H+ (R01251, EC 1.5.1.2). Catalysed by pyrroline-5-carboxylate reductase: CWI35_16770.
L-Proline <=> (S)-1-Pyrroline-5-carboxylate. L-Proline + Quinone <=> (S)-1-Pyrroline-5-carboxylate + Hydroquinone (R01253, EC 1.5.5.2). Catalysed by proline dehydrogenase: CWI35_12955.
ATP + Glycerol <=> ADP + sn-Glycerol 3-phosphate (R00847, EC 2.7.1.30). Catalysed by glycerol kinase: glpK (CWI35_03420).
Links D-Glyceraldehyde and D-Glycerate. D-Glyceraldehyde + NAD+ + H2O <=> D-Glycerate + NADH + H+ (R01752, EC 1.2.1.3). Catalysed by aldehyde dehydrogenase (NAD+): CWI35_00235.
Links Triacylglycerol and 1,2-Diacyl-sn-glycerol. Triacylglycerol + H2O <=> 1,2-Diacyl-sn-glycerol + Fatty acid (R02250, EC 3.1.1.3). Catalysed by triacylglycerol lipase: CWI35_00470.
CDP-diacylglycerol <=> Phosphatidylserine. CDP-diacylglycerol + L-Serine <=> CMP + Phosphatidylserine (R01800, EC 2.7.8.8). Catalysed by CDP-diacylglycerol---serine O-phosphatidyltransferase: pssA (CWI35_15745).
Phosphatidylserine <=> Phosphatidylethanolamine. Phosphatidylserine <=> Phosphatidylethanolamine + CO2 (R02055, EC 4.1.1.65). Catalysed by phosphatidylserine decarboxylase: CWI35_15750.
Phosphatidate <=> CDP-diacylglycerol. CTP + Phosphatidate <=> Diphosphate + CDP-diacylglycerol (R01799, EC 2.7.7.41). Catalysed by phosphatidate cytidylyltransferase: CWI35_03975.
Phosphatidate <=> 1-Acyl-sn-glycerol 3-phosphate. Phosphatidate + CoA <=> 1-Acyl-sn-glycerol 3-phosphate + Acyl-CoA (R02241, EC 2.3.1.51). Catalysed by 1-acyl-sn-glycerol-3-phosphate acyltransferase: CWI35_17285.
1,2-Diacyl-sn-glycerol <=> Phosphatidate. ATP + 1,2-Diacyl-sn-glycerol <=> ADP + Phosphatidate (R02240, EC 2.7.1.107). Catalysed by diacylglycerol kinase (ATP): CWI35_08415.
ADP <=> ATP. ATP + NDP <=> ADP + Nucleoside triphosphate (R00331, EC 2.7.4.6). Catalysed by nucleoside-diphosphate kinase: CWI35_17375.
L-Ornithine <=> L-Glutamate 5-semialdehyde. L-Ornithine + 2-Oxoglutarate <=> L-Glutamate 5-semialdehyde + L-Glutamate (R00667, EC 2.6.1.13). Catalysed by ornithine--oxo-acid transaminase: CWI35_09440.
L-Glutamate 5-semialdehyde <=> L-Glutamyl 5-phosphate. L-Glutamate 5-semialdehyde + Orthophosphate + NADP+ <=> L-Glutamyl 5-phosphate + NADPH + H+ (R03313, EC 1.2.1.41). Catalysed by glutamate-5-semialdehyde dehydrogenase: CWI35_00170.
N-Acetyl-L-glutamate 5-semialdehyde <=> N-Acetyl-L-glutamate 5-phosphate. N-Acetyl-L-glutamate 5-semialdehyde + Orthophosphate + NADP+ <=> N-Acetyl-L-glutamate 5-phosphate + NADPH + H+ (R03443, EC 1.2.1.38). Catalysed by N-acetyl-gamma-glutamyl-phosphate reductase: CWI35_06240.
S-Adenosylmethioninamine + Putrescine <=> Spermidine. S-Adenosylmethioninamine + Putrescine <=> 5'-Methylthioadenosine + Spermidine (R01920, EC 2.5.1.16). Catalysed by spermidine synthase: CWI35_01555, CWI35_11005.
sn-Glycerol 3-phosphate <=> Glycerone phosphate. sn-Glycerol 3-phosphate + NAD+ <=> Glycerone phosphate + NADH + H+ (R00842, EC 1.1.1.94). Catalysed by glycerol-3-phosphate dehydrogenase (NAD(P)+): CWI35_17320.
sn-Glycerol 3-phosphate <=> Glycerone phosphate. sn-Glycerol 3-phosphate + NADP+ <=> Glycerone phosphate + NADPH + H+ (R00844, EC 1.1.1.94). Catalysed by glycerol-3-phosphate dehydrogenase (NAD(P)+): CWI35_17320.
sn-Glycerol 3-phosphate <=> Glycerone phosphate. sn-Glycerol 3-phosphate + FAD <=> Glycerone phosphate + FADH2 (R00848, EC 1.1.5.3). Catalysed by glycerol-3-phosphate dehydrogenase: CWI35_17655.
sn-Glycerol 3-phosphate <=> 1-Acyl-sn-glycerol 3-phosphate. Acyl phosphate + sn-Glycerol 3-phosphate <=> 1-Acyl-sn-glycerol 3-phosphate + Orthophosphate (R12241, EC 2.3.1.275). Catalysed by acyl phosphate:glycerol-3-phosphate acyltransferase: CWI35_01355.
D-Ribulose 5-phosphate <=> D-Xylulose 5-phosphate (R01529, EC 5.1.3.1). Catalysed by ribulose-phosphate 3-epimerase: CWI35_04375.
2-Polyprenyl-6-methoxy-1,4-benzoquinone <=> 2-Polyprenyl-3-methyl-6-methoxy-1,4-benzoquinone. 2-Polyprenyl-6-methoxy-1,4-benzoquinone + S-Adenosyl-L-methionine <=> 2-Polyprenyl-3-methyl-6-methoxy-1,4-benzoquinone + S-Adenosyl-L-homocysteine (R08774). Catalysed by demethylmenaquinone methyltransferase / 2-methoxy-6-polyprenyl-1,4-benzoquinol methylase: CWI35_17365.
D-Fructose 6-phosphate <=> D-Fructose 1,6-bisphosphate. ATP + D-Fructose 6-phosphate <=> ADP + D-Fructose 1,6-bisphosphate (R00756, EC 2.7.1.11). Catalysed by 6-phosphofructokinase 1: pfkA (CWI35_14500).
D-Fructose 1,6-bisphosphate <=> Glycerone phosphate + D-Glyceraldehyde 3-phosphate (R01068, EC 4.1.2.13). Catalysed by fructose-bisphosphate aldolase, class II: fba (CWI35_11100).
D-Glyceraldehyde 3-phosphate <=> Glycerone phosphate (R01015, EC 5.3.1.1). Catalysed by triosephosphate isomerase (TIM): CWI35_12695.
D-Glyceraldehyde 3-phosphate <=> 3-Phospho-D-glyceroyl phosphate. D-Glyceraldehyde 3-phosphate + Orthophosphate + NAD+ <=> 3-Phospho-D-glyceroyl phosphate + NADH + H+ (R01061, EC 1.2.1.12, 1.2.1.59). Catalysed by glyceraldehyde 3-phosphate dehydrogenase (phosphorylating): gap (CWI35_12685); glyceraldehyde-3-phosphate dehydrogenase (NAD(P)+) (phosphorylating): CWI35_14570.
D-Glyceraldehyde 3-phosphate <=> 3-Phospho-D-glyceroyl phosphate. D-Glyceraldehyde 3-phosphate + Orthophosphate + NADP+ <=> 3-Phospho-D-glyceroyl phosphate + NADPH + H+ (R01063, EC 1.2.1.59). Catalysed by glyceraldehyde-3-phosphate dehydrogenase (NAD(P)+) (phosphorylating): CWI35_14570.
D-Glyceraldehyde 3-phosphate + D-Fructose 6-phosphate <=> D-Erythrose 4-phosphate + D-Xylulose 5-phosphate. D-Fructose 6-phosphate + D-Glyceraldehyde 3-phosphate <=> D-Erythrose 4-phosphate + D-Xylulose 5-phosphate (R01067, EC 2.2.1.1). Catalysed by transketolase: tkt (CWI35_03555).
D-Glyceraldehyde 3-phosphate + Sedoheptulose 7-phosphate <=> D-Xylulose 5-phosphate + D-Ribose 5-phosphate. Sedoheptulose 7-phosphate + D-Glyceraldehyde 3-phosphate <=> D-Ribose 5-phosphate + D-Xylulose 5-phosphate (R01641, EC 2.2.1.1). Catalysed by transketolase: tkt.
D-Ribose 5-phosphate <=> 5-Phospho-alpha-D-ribose 1-diphosphate. ATP + D-Ribose 5-phosphate <=> AMP + 5-Phospho-alpha-D-ribose 1-diphosphate (R01049, EC 2.7.6.1). Catalysed by ribose-phosphate pyrophosphokinase: CWI35_10270.
D-Ribose 5-phosphate <=> D-Ribulose 5-phosphate (R01056, EC 5.3.1.6). Catalysed by ribose 5-phosphate isomerase B: rpiB (CWI35_11185).
D-Glyceraldehyde 3-phosphate + Sedoheptulose 7-phosphate <=> D-Erythrose 4-phosphate + D-Fructose 6-phosphate. Sedoheptulose 7-phosphate + D-Glyceraldehyde 3-phosphate <=> D-Erythrose 4-phosphate + D-Fructose 6-phosphate (R08575, EC 2.2.1.2). Catalysed by transaldolase: fsa (CWI35_11105).
D-Fructose 6-phosphate <=> D-Fructose 1,6-bisphosphate. D-Fructose 1,6-bisphosphate + H2O <=> D-Fructose 6-phosphate + Orthophosphate (R00762, EC 3.1.3.11). Catalysed by fructose-1,6-bisphosphatase II: glpX (CWI35_11115).
2-Oxoadipate <=> Glutaryl-CoA. 2-Oxoadipate + CoA + NAD+ <=> Glutaryl-CoA + CO2 + NADH + H+ (R01933, EC 1.2.1.-). Catalysed by dihydrolipoyl dehydrogenase: lpdA; 2-oxoglutarate dehydrogenase E2 component (dihydrolipoamide succinyltransferase): CWI35_05105.
Indole <=> L-Tryptophan. L-Serine + Indole <=> L-Tryptophan + H2O (R00674, EC 4.2.1.20). Catalysed by tryptophan synthase alpha chain: CWI35_17425; tryptophan synthase beta chain: trpB.
S-Adenosyl-L-methionine <=> S-Adenosylmethioninamine. S-Adenosyl-L-methionine + H+ <=> S-Adenosylmethioninamine + CO2 (R00178, EC 4.1.1.50). Catalysed by S-adenosylmethionine decarboxylase: speD (CWI35_03190), CWI35_14575.
2,3,4,5-Tetrahydrodipicolinate <=> N-Acetyl-L-2-amino-6-oxopimelate. 2,3,4,5-Tetrahydrodipicolinate + Acetyl-CoA + H2O <=> N-Acetyl-L-2-amino-6-oxopimelate + CoA (R04364, EC 2.3.1.89). Catalysed by tetrahydrodipicolinate N-acetyltransferase: dapD (CWI35_04975).
L-Arginine <=> Urea + L-Ornithine. L-Arginine + H2O <=> L-Ornithine + Urea (R00551, EC 3.5.3.1). Catalysed by arginase: rocF (CWI35_09605).
L-Arginine <=> Agmatine. L-Arginine <=> Agmatine + CO2 (R00566, EC 4.1.1.19). Catalysed by arginine decarboxylase: CWI35_04900.
Agmatine <=> Putrescine. Agmatine + H2O <=> Putrescine + Urea (R01157, EC 3.5.3.11). Catalysed by agmatinase: speB (CWI35_11010).
Propanoyl-CoA <=> (S)-Methylmalonyl-CoA. ATP + Propanoyl-CoA + HCO3- <=> ADP + Orthophosphate + (S)-Methylmalonyl-CoA (R01859, EC 6.4.1.3). Catalysed by propionyl-CoA carboxylase beta subunit: CWI35_16680.
Prephenate <=> 3-(4-Hydroxyphenyl)pyruvate. Prephenate + NAD+ <=> 3-(4-Hydroxyphenyl)pyruvate + CO2 + NADH + H+ (R01728, EC 1.3.1.12). Catalysed by prephenate dehydrogenase: CWI35_17435.
Isocitrate <=> Oxalosuccinate. Isocitrate + NADP+ <=> Oxalosuccinate + NADPH + H+ (R01899, EC 1.1.1.42). Catalysed by isocitrate dehydrogenase: CWI35_14525.
Oxalosuccinate <=> 2-Oxoglutarate. Oxalosuccinate <=> 2-Oxoglutarate + CO2 (R00268, EC 1.1.1.42). Catalysed by isocitrate dehydrogenase: CWI35_14525.
(S)-Malate <=> Oxaloacetate. (S)-Malate + Quinone <=> Oxaloacetate + Hydroquinone (R00361, EC 1.1.5.4). Catalysed by malate dehydrogenase (quinone): CWI35_03205.
(S)-Malate <=> Fumarate. (S)-Malate <=> Fumarate + H2O (R01082, EC 4.2.1.2). Catalysed by fumarate hydratase, class I: CWI35_07950; fumarate hydratase, class II: fumC (CWI35_08995).
D-Glucose 1-phosphate <=> alpha-D-Glucose 6-phosphate (R00959, EC 5.4.2.2). Catalysed by phosphoglucomutase: CWI35_07430; phosphomannomutase / phosphoglucomutase: CWI35_08285.
alpha-D-Glucose 6-phosphate <=> beta-D-Glucose 6-phosphate (R02739, EC 5.3.1.9). Catalysed by glucose-6-phosphate isomerase: CWI35_13500.
beta-D-Glucose 6-phosphate <=> D-Glucono-1,5-lactone 6-phosphate. beta-D-Glucose 6-phosphate + NADP+ <=> D-Glucono-1,5-lactone 6-phosphate + NADPH + H+ (R02736, EC 1.1.1.363, 1.1.1.49). Catalysed by glucose-6-phosphate 1-dehydrogenase: CWI35_16755.
6-Phospho-D-gluconate <=> D-Ribulose 5-phosphate. 6-Phospho-D-gluconate + NADP+ <=> D-Ribulose 5-phosphate + CO2 + NADPH + H+ (R01528, EC 1.1.1.44). Catalysed by 6-phosphogluconate dehydrogenase: CWI35_16705.
6-Phospho-D-gluconate <=> D-Ribulose 5-phosphate. 6-Phospho-D-gluconate + NAD+ <=> D-Ribulose 5-phosphate + CO2 + NADH + H+ (R10221, EC 1.1.1.343). Catalysed by 6-phosphogluconate dehydrogenase: CWI35_16705.
beta-D-Glucose 6-phosphate <=> D-Glucono-1,5-lactone 6-phosphate. beta-D-Glucose 6-phosphate + NAD+ <=> D-Glucono-1,5-lactone 6-phosphate + NADH + H+ (R10907, EC 1.1.1.363). Catalysed by glucose-6-phosphate 1-dehydrogenase: CWI35_16755.
alpha-D-Glucose 6-phosphate <=> beta-D-Fructose 6-phosphate (R02740, EC 5.3.1.9). Catalysed by glucose-6-phosphate isomerase: CWI35_13500.
alpha-D-Glucose 6-phosphate <=> D-Fructose 6-phosphate (R13199, EC 5.3.1.9). Catalysed by glucose-6-phosphate isomerase: CWI35_13500.
D-Glucose 1-phosphate <=> D-Glucose 6-phosphate (R08639, EC 5.4.2.2). Catalysed by phosphoglucomutase: CWI35_07430; phosphomannomutase / phosphoglucomutase: CWI35_08285.
D-Glucose 6-phosphate <=> D-Glucose. ATP + D-Glucose <=> ADP + D-Glucose 6-phosphate (R00299, EC 2.7.1.2). Catalysed by glucokinase: CWI35_16185.
D-Gluconic acid <=> 6-Phospho-D-gluconate. ATP + D-Gluconic acid <=> ADP + 6-Phospho-D-gluconate (R01737, EC 2.7.1.12). Catalysed by gluconokinase: CWI35_00630.
D-Glucose 6-phosphate <=> D-Fructose 6-phosphate (R00771, EC 5.3.1.9). Catalysed by glucose-6-phosphate isomerase: CWI35_13500.
1D-myo-Inositol 3-phosphate <=> myo-Inositol. 1D-myo-Inositol 3-phosphate + H2O <=> myo-Inositol + Orthophosphate (R01187, EC 3.1.3.25). Catalysed by myo-inositol-1(or 4)-monophosphatase: CWI35_04885.
Starch <=> D-Glucose 1-phosphate. Starch + Orthophosphate <=> Amylose + D-Glucose 1-phosphate (R02111, EC 2.4.1.1). Catalysed by pullulanase: pulA (CWI35_14110).
Starch <=> Maltose + Dextrin. Starch <=> Dextrin + Maltose (R02112, EC 3.2.1.1, 3.2.1.133). Catalysed by alpha-amylase: CWI35_12025; cyclomaltodextrinase / maltogenic alpha-amylase / neopullulanase: CWI35_06640.
Maltodextrin <=> Maltose. Maltodextrin + H2O <=> Maltose (R11262, EC 3.2.1.1, 3.2.1.133). Catalysed by alpha-amylase: CWI35_12025; cyclomaltodextrinase / maltogenic alpha-amylase / neopullulanase: CWI35_06640.
L-Homoserine <=> O-Succinyl-L-homoserine. Succinyl-CoA + L-Homoserine <=> CoA + O-Succinyl-L-homoserine (R01777, EC 2.3.1.46). Catalysed by homoserine O-succinyltransferase/O-acetyltransferase: CWI35_01235.
O-Succinyl-L-homoserine <=> Succinate + L-Cystathionine. O-Succinyl-L-homoserine + L-Cysteine <=> L-Cystathionine + Succinate (R03260, EC 2.5.1.48). Catalysed by cystathionine gamma-synthase: CWI35_05865.
Succinate <=> Succinyl-CoA. ATP + Succinate + CoA <=> ADP + Orthophosphate + Succinyl-CoA (R00405, EC 6.2.1.5). Catalysed by succinyl-CoA synthetase alpha subunit: CWI35_04215; succinyl-CoA synthetase beta subunit: CWI35_04220.
Succinate <=> Fumarate. Quinone + Succinate <=> Hydroquinone + Fumarate (R02164, EC 1.3.5.1). Catalysed by succinate dehydrogenase flavoprotein subunit: CWI35_14885; succinate dehydrogenase iron-sulfur subunit: CWI35_14890; succinate dehydrogenase cytochrome b subunit: CWI35_14880.
Succinate <=> Succinyl-CoA. Succinyl-CoA + Acetate <=> Acetyl-CoA + Succinate (R10343, EC 2.8.3.18). Catalysed by succinyl-CoA:acetate CoA-transferase: CWI35_13825.
L-Threonine <=> 2-Oxobutanoate. L-Threonine <=> 2-Oxobutanoate + Ammonia (R00996, EC 4.3.1.19). Catalysed by threonine dehydratase: CWI35_01320, CWI35_02180.
Fe-coproporphyrin III <=> Coproporphyrin III. Fe-coproporphyrin III + 2 H+ <=> Coproporphyrin III + Fe2+ (R11329, EC 4.99.1.9). Catalysed by protoporphyrin/coproporphyrin ferrochelatase: hemH.
Aminofructose 6-phosphate <=> Iminoerythrose 4-phosphate. Aminofructose 6-phosphate + D-Ribose 5-phosphate <=> Iminoerythrose 4-phosphate + Sedoheptulose 7-phosphate (R06590, EC 2.2.1.1). Catalysed by transketolase: tkt.
AMP <=> ADP. ATP + AMP <=> 2 ADP (R00127, EC 2.7.4.3). Catalysed by adenylate kinase: CWI35_09755.
IMP <=> 1-(5'-Phosphoribosyl)-5-formamido-4-imidazolecarboxamide. IMP + H2O <=> 1-(5'-Phosphoribosyl)-5-formamido-4-imidazolecarboxamide (R01127, EC 3.5.4.10). Catalysed by phosphoribosylaminoimidazolecarboxamide formyltransferase / IMP cyclohydrolase: purH (CWI35_08880).
IMP <=> Xanthosine 5'-phosphate. IMP + NAD+ + H2O <=> Xanthosine 5'-phosphate + NADH + H+ (R01130, EC 1.1.1.205). Catalysed by IMP dehydrogenase: CWI35_10480.
Xanthosine 5'-phosphate <=> Xanthine. Xanthosine 5'-phosphate + Diphosphate <=> Xanthine + 5-Phospho-alpha-D-ribose 1-diphosphate (R02142, EC 2.4.2.8). Catalysed by hypoxanthine phosphoribosyltransferase: hpt (CWI35_10165).
Xanthosine 5'-phosphate <=> Xanthosine. Xanthosine 5'-phosphate + H2O <=> Xanthosine + Orthophosphate (R02719, EC 3.1.3.5). Catalysed by 5'-nucleotidase: CWI35_01385, CWI35_13075.
Xanthosine <=> Xanthine. Xanthosine + Orthophosphate <=> Xanthine + alpha-D-Ribose 1-phosphate (R02297, EC 2.4.2.1). Catalysed by purine-nucleoside phosphorylase: CWI35_16855; purine-nucleoside phosphorylase: deoD (CWI35_02245).
L-Asparagine <=> L-Aspartate. L-Asparagine + H2O <=> L-Aspartate + Ammonia (R00485, EC 3.5.1.1). Catalysed by L-asparaginase: CWI35_17245.
Sulfate <=> Adenylyl sulfate. ATP + Sulfate <=> Diphosphate + Adenylyl sulfate (R00529, EC 2.7.7.4). Catalysed by sulfate adenylyltransferase: sat (CWI35_08005).
L-Asparagine <=> L-Aspartate. ATP + L-Aspartate + L-Glutamine + H2O <=> AMP + Diphosphate + L-Asparagine + L-Glutamate (R00578, EC 6.3.5.4). Catalysed by asparagine synthase (glutamine-hydrolysing): asnB (CWI35_05660), asnB (CWI35_06660).
(S)-Lactate <=> Pyruvate. (S)-Lactate + NAD+ <=> Pyruvate + NADH + H+ (R00703, EC 1.1.1.27). Catalysed by L-lactate dehydrogenase: CWI35_07685.
Ethanol <=> Acetaldehyde. Ethanol + NAD+ <=> Acetaldehyde + NADH + H+ (R00754, EC 1.1.1.1). Catalysed by S-(hydroxymethyl)glutathione dehydrogenase / alcohol dehydrogenase: CWI35_14375; alcohol dehydrogenase, propanol-preferring: CWI35_06490.
5-Phosphoribosylamine <=> 5-Phospho-alpha-D-ribose 1-diphosphate. 5-Phosphoribosylamine + Diphosphate + L-Glutamate <=> L-Glutamine + 5-Phospho-alpha-D-ribose 1-diphosphate + H2O (R01072, EC 2.4.2.14). Catalysed by amidophosphoribosyltransferase: CWI35_08895.
L-Leucine <=> 4-Methyl-2-oxopentanoate. L-Leucine + H2O + NAD+ <=> 4-Methyl-2-oxopentanoate + Ammonia + NADH + H+ (R01088, EC 1.4.1.9). Catalysed by leucine dehydrogenase: CWI35_16510.
L-Leucine <=> 4-Methyl-2-oxopentanoate. L-Leucine + 2-Oxoglutarate <=> 4-Methyl-2-oxopentanoate + L-Glutamate (R01090, EC 2.6.1.42). Catalysed by branched-chain amino acid aminotransferase: CWI35_14930.
Butanoyl-CoA <=> Crotonoyl-CoA. Butanoyl-CoA + FAD <=> FADH2 + Crotonoyl-CoA (R01175, EC 1.3.8.1, 1.3.8.7). Catalysed by butyryl-CoA dehydrogenase: CWI35_11065; acyl-CoA dehydrogenase: CWI35_01825, CWI35_03640, CWI35_05085, CWI35_14345.
alpha-D-Glucose <=> beta-D-Glucose (R01602, EC 5.1.3.3). Catalysed by aldose 1-epimerase: CWI35_00790.
beta-D-Glucose <=> beta-D-Glucose 6-phosphate. ATP + beta-D-Glucose <=> ADP + beta-D-Glucose 6-phosphate (R01600, EC 2.7.1.2). Catalysed by glucokinase: CWI35_16185.
Apo-[acyl-carrier protein] <=> Acyl-carrier protein. CoA + Apo-[acyl-carrier protein] <=> Adenosine 3',5'-bisphosphate + Acyl-carrier protein (R01625, EC 2.7.8.7). Catalysed by holo-[acyl-carrier protein] synthase: CWI35_09210.
alpha-D-Glucose <=> alpha-D-Glucose 6-phosphate. ATP + alpha-D-Glucose <=> ADP + alpha-D-Glucose 6-phosphate (R01786, EC 2.7.1.2). Catalysed by glucokinase: CWI35_16185.
N-Acetylornithine <=> N-Acetyl-L-glutamate 5-semialdehyde. N-Acetylornithine + 2-Oxoglutarate <=> N-Acetyl-L-glutamate 5-semialdehyde + L-Glutamate (R02283, EC 2.6.1.11). Catalysed by acetylornithine/N-succinyldiaminopimelate aminotransferase: CWI35_06225.
N6-Acetyl-LL-2,6-diaminoheptanedioate <=> LL-2,6-Diaminoheptanedioate. N6-Acetyl-LL-2,6-diaminoheptanedioate + H2O <=> Acetate + LL-2,6-Diaminoheptanedioate (R02733, EC 3.5.1.47). Catalysed by N-acetyldiaminopimelate deacetylase: CWI35_04970.
(S)-3-Hydroxybutanoyl-CoA <=> Crotonoyl-CoA. (S)-3-Hydroxybutanoyl-CoA <=> Crotonoyl-CoA + H2O (R03026, EC 4.2.1.150, 4.2.1.17). Catalysed by enoyl-CoA hydratase: CWI35_00225; short-chain-enoyl-CoA hydratase: CWI35_02125.
(S)-2-Methylbutanoyl-CoA <=> 2-Methylbut-2-enoyl-CoA. (S)-2-Methylbutanoyl-CoA + Acceptor <=> 2-Methylbut-2-enoyl-CoA + Reduced acceptor (R03172, EC 1.3.8.1, 1.3.8.7). Catalysed by butyryl-CoA dehydrogenase: CWI35_11065; acyl-CoA dehydrogenase: CWI35_01825, CWI35_03640, CWI35_05085, CWI35_14345.
Links (S)-2-Methylbutanoyl-CoA and CoA. (S)-2-Methylbutanoyl-CoA + Enzyme N6-(dihydrolipoyl)lysine <=> CoA + [Dihydrolipoyllysine-residue (2-methylpropanoyl)transferase] S-(2-methylbutanoyl)dihydrolipoyllysine (R03174, EC 2.3.1.168). Catalysed by 2-oxoisovalerate dehydrogenase E2 component (dihydrolipoyl transacylase): CWI35_16535.
5-Phosphoribosylamine <=> 5'-Phosphoribosylglycinamide. ATP + 5-Phosphoribosylamine + Glycine <=> ADP + Orthophosphate + 5'-Phosphoribosylglycinamide (R04144, EC 6.3.4.13). Catalysed by phosphoribosylamine---glycine ligase: CWI35_08875.
5'-Phosphoribosylglycinamide <=> 5'-Phosphoribosyl-N-formylglycinamide. 10-Formyltetrahydrofolate + 5'-Phosphoribosylglycinamide <=> Tetrahydrofolate + 5'-Phosphoribosyl-N-formylglycinamide (R04325, EC 2.1.2.2). Catalysed by phosphoribosylglycinamide formyltransferase 1: CWI35_08885.
5'-Phosphoribosyl-N-formylglycinamide <=> 2-(Formamido)-N1-(5'-phosphoribosyl)acetamidine. ATP + 5'-Phosphoribosyl-N-formylglycinamide + L-Glutamine + H2O <=> ADP + Orthophosphate + 2-(Formamido)-N1-(5'-phosphoribosyl)acetamidine + L-Glutamate (R04463, EC 6.3.5.3). Catalysed by phosphoribosylformylglycinamidine synthase subunit PurS: CWI35_08910; phosphoribosylformylglycinamidine synthase subunit PurQ / glutaminase: CWI35_08905; phosphoribosylformylglycinamidine synthase subunit PurL: CWI35_08900.
2-(Formamido)-N1-(5'-phosphoribosyl)acetamidine <=> Aminoimidazole ribotide. ATP + 2-(Formamido)-N1-(5'-phosphoribosyl)acetamidine <=> ADP + Orthophosphate + Aminoimidazole ribotide (R04208, EC 6.3.3.1). Catalysed by phosphoribosylformylglycinamidine cyclo-ligase: CWI35_08890.
Aminoimidazole ribotide <=> 5-Carboxyamino-1-(5-phospho-D-ribosyl)imidazole. ATP + Aminoimidazole ribotide + HCO3- <=> ADP + Orthophosphate + 5-Carboxyamino-1-(5-phospho-D-ribosyl)imidazole (R07404, EC 6.3.4.18). Catalysed by 5-(carboxyamino)imidazole ribonucleotide synthase: CWI35_08925.
5-Carboxyamino-1-(5-phospho-D-ribosyl)imidazole <=> 1-(5-Phospho-D-ribosyl)-5-amino-4-imidazolecarboxylate (R07405, EC 5.4.99.18). Catalysed by 5-(carboxyamino)imidazole ribonucleotide mutase: purE (CWI35_08930).
1-(5-Phospho-D-ribosyl)-5-amino-4-imidazolecarboxylate <=> 1-(5'-Phosphoribosyl)-5-amino-4-(N-succinocarboxamide)-imidazole. ATP + 1-(5-Phospho-D-ribosyl)-5-amino-4-imidazolecarboxylate + L-Aspartate <=> ADP + Orthophosphate + 1-(5'-Phosphoribosyl)-5-amino-4-(N-succinocarboxamide)-imidazole (R04591, EC 6.3.2.6). Catalysed by phosphoribosylaminoimidazole-succinocarboxamide synthase: CWI35_08915.
1-(5'-Phosphoribosyl)-5-amino-4-(N-succinocarboxamide)-imidazole <=> 1-(5'-Phosphoribosyl)-5-amino-4-imidazolecarboxamide. 1-(5'-Phosphoribosyl)-5-amino-4-(N-succinocarboxamide)-imidazole <=> Fumarate + 1-(5'-Phosphoribosyl)-5-amino-4-imidazolecarboxamide (R04559, EC 4.3.2.2). Catalysed by adenylosuccinate lyase: CWI35_08920.
1-(5'-Phosphoribosyl)-5-amino-4-imidazolecarboxamide <=> 1-(5'-Phosphoribosyl)-5-formamido-4-imidazolecarboxamide. 10-Formyltetrahydrofolate + 1-(5'-Phosphoribosyl)-5-amino-4-imidazolecarboxamide <=> Tetrahydrofolate + 1-(5'-Phosphoribosyl)-5-formamido-4-imidazolecarboxamide (R04560, EC 2.1.2.3). Catalysed by phosphoribosylaminoimidazolecarboxamide formyltransferase / IMP cyclohydrolase: purH.
(2S,3S)-3-Hydroxy-2-methylbutanoyl-CoA <=> 2-Methylbut-2-enoyl-CoA. (2S,3S)-3-Hydroxy-2-methylbutanoyl-CoA <=> 2-Methylbut-2-enoyl-CoA + H2O (R04204, EC 4.2.1.17). Catalysed by enoyl-CoA hydratase: CWI35_00225.
N6-Acetyl-LL-2,6-diaminoheptanedioate <=> N-Acetyl-L-2-amino-6-oxopimelate. N6-Acetyl-LL-2,6-diaminoheptanedioate + 2-Oxoglutarate <=> N-Acetyl-L-2-amino-6-oxopimelate + L-Glutamate (R04467, EC 2.6.1.-). Catalysed by aminotransferase: CWI35_05045.
2-Octaprenyl-6-methoxy-1,4-benzoquinone <=> 2-Octaprenyl-3-methyl-6-methoxy-1,4-benzoquinone. 2-Octaprenyl-6-methoxy-1,4-benzoquinone + S-Adenosyl-L-methionine <=> 2-Octaprenyl-3-methyl-6-methoxy-1,4-benzoquinone + S-Adenosyl-L-homocysteine (R04990). Catalysed by demethylmenaquinone methyltransferase / 2-methoxy-6-polyprenyl-1,4-benzoquinol methylase: CWI35_17365.
UDP-glucose <=> D-Glucose 1-phosphate. UTP + D-Glucose 1-phosphate <=> Diphosphate + UDP-glucose (R00289, EC 2.7.7.9). Catalysed by UTP--glucose-1-phosphate uridylyltransferase: galU (CWI35_11580).
D-Fructose <=> D-Fructose 6-phosphate. ATP + D-Fructose <=> ADP + D-Fructose 6-phosphate (R00760, EC 2.7.1.4). Catalysed by fructokinase: CWI35_11890.
Sucrose <=> D-Fructose. Sucrose + H2O <=> D-Fructose + D-Glucose (R00801, EC 3.2.1.20, 3.2.1.26). Catalysed by alpha-glucosidase: CWI35_07125; beta-fructofuranosidase: CWI35_10840.
(S)-3-Methyl-2-oxopentanoic acid + Enzyme N6-(lipoyl)lysine <=> [Dihydrolipoyllysine-residue (2-methylpropanoyl)transferase] S-(2-methylbutanoyl)dihydrolipoyllysine + CO2 (R04225, EC 1.2.4.4). Catalysed by 2-oxoisovalerate dehydrogenase E1 component subunit alpha: pdhA (CWI35_00285), CWI35_16525; 2-oxoisovalerate dehydrogenase E1 component subunit beta: CWI35_00290, CWI35_16530.
Enzyme N6-(dihydrolipoyl)lysine + NAD+ <=> Enzyme N6-(lipoyl)lysine + NADH + H+ (R07618, EC 1.8.1.4). Catalysed by dihydrolipoyl dehydrogenase: lpdA.
Sinigrin-6-phosphate + H2O <=> Allyl isothiocyanate + Sulfate + D-Glucose 6-phosphate (R13792, EC 3.2.1.86). Catalysed by 6-phospho-beta-glucosidase: CWI35_00890, CWI35_05705, CWI35_16745.

Other genes on the map
CWI35_01730: nitric oxide synthase oxygenase [K00491; EC 1.14.14.47]
CWI35_04325: phosphate acyltransferase [K03621; EC 2.3.1.274]

Modules complete in this genome
Lysine biosynthesis, DAP aminotransferase pathway, aspartate => lysine (M00527)
Valine/isoleucine biosynthesis, pyruvate => valine / 2-oxobutanoate => isoleucine (M00019)
Cysteine biosynthesis, serine => cysteine (M00021)
Shikimate pathway, phosphoenolpyruvate + erythrose-4P => chorismate (M00022)
Riboflavin biosynthesis, plants and bacteria, GTP => riboflavin/FMN/FAD (M00125)
Histidine biosynthesis, PRPP => histidine (M00026)
Glyoxylate cycle (M00012)
Menaquinone biosynthesis, chorismate (+ polyprenyl-PP) => menaquinol (M00116)
Pantothenate biosynthesis, valine/L-aspartate => pantothenate (M00119)
Threonine biosynthesis, aspartate => homoserine => threonine (M00018)
Leucine biosynthesis, 2-oxoisovalerate => 2-oxoisocaproate (M00432)
Siroheme biosynthesis, glutamyl-tRNA => siroheme (M00846)
